Metabolic pathways - Novibacillus thermophilus (part 1 of 6)
KEGG pathway ntr01100
Organism: Novibacillus thermophilus (Prokaryotes > Bacteria > Bacilli > Novibacillus)
Genes are placed on KEGG's reference pathway by orthology. The organism may not use every step.
Class: Pathway map

## Fatty acid biosynthesis, elongation (module M00083, complete in this genome)
1) Acetyl-[acyl-carrier protein] + Malonyl-[acyl-carrier protein] <=> Acetoacetyl-[acp]. Acetyl-[acyl-carrier protein] + Malonyl-[acyl-carrier protein] <=> Acetoacetyl-[acp] + CO2 + Acyl-carrier protein (R04355, EC 2.3.1.179). Catalysed by 3-oxoacyl-[acyl-carrier-protein] synthase II: B0W44_07075.
2) Acetoacetyl-[acp] <=> (3R)-3-Hydroxybutanoyl-[acyl-carrier protein]. (3R)-3-Hydroxybutanoyl-[acyl-carrier protein] + NADP+ <=> Acetoacetyl-[acp] + NADPH + H+ (R04533, EC 1.1.1.100). Catalysed by 3-oxoacyl-[acyl-carrier protein] reductase: B0W44_07065, fabG (B0W44_08890), B0W44_11220, B0W44_14805.
3) (3R)-3-Hydroxybutanoyl-[acyl-carrier protein] <=> But-2-enoyl-[acyl-carrier protein]. (3R)-3-Hydroxybutanoyl-[acyl-carrier protein] <=> But-2-enoyl-[acyl-carrier protein] + H2O (R04428, EC 4.2.1.59). Catalysed by 3-hydroxyacyl-[acyl-carrier-protein] dehydratase: B0W44_16885.
4) But-2-enoyl-[acyl-carrier protein] <=> Butyryl-[acp]. Butyryl-[acp] + NAD+ <=> But-2-enoyl-[acyl-carrier protein] + NADH + H+ (R04429, EC 1.3.1.9). Catalysed by enoyl-[acyl-carrier protein] reductase I: B0W44_08485. Alternatively: Butyryl-[acp] + NADP+ <=> But-2-enoyl-[acyl-carrier protein] + NADPH + H+ (R04430, EC 1.3.1.10). Catalysed by enoyl-[acyl-carrier protein] reductase I: B0W44_08485.
5) Butyryl-[acp] + Malonyl-[acyl-carrier protein] <=> 3-Oxohexanoyl-[acp]. Butyryl-[acp] + Malonyl-[acyl-carrier protein] <=> 3-Oxohexanoyl-[acp] + CO2 + Acyl-carrier protein (R04952, EC 2.3.1.179). Catalysed by 3-oxoacyl-[acyl-carrier-protein] synthase II: B0W44_07075.
6) 3-Oxohexanoyl-[acp] <=> (3R)-3-Hydroxyhexanoyl-[acyl-carrier protein]. (3R)-3-Hydroxyhexanoyl-[acyl-carrier protein] + NADP+ <=> 3-Oxohexanoyl-[acp] + NADPH + H+ (R04953, EC 1.1.1.100). Catalysed by 3-oxoacyl-[acyl-carrier protein] reductase: B0W44_07065, fabG, B0W44_11220, B0W44_14805.
7) (3R)-3-Hydroxyhexanoyl-[acyl-carrier protein] <=> trans-Hex-2-enoyl-[acp]. (3R)-3-Hydroxyhexanoyl-[acyl-carrier protein] <=> trans-Hex-2-enoyl-[acp] + H2O (R04954, EC 4.2.1.59). Catalysed by 3-hydroxyacyl-[acyl-carrier-protein] dehydratase: B0W44_16885.
8) trans-Hex-2-enoyl-[acp] <=> Hexanoyl-[acp]. Hexanoyl-[acp] + NAD+ <=> trans-Hex-2-enoyl-[acp] + NADH + H+ (R04955, EC 1.3.1.9). Catalysed by enoyl-[acyl-carrier protein] reductase I: B0W44_08485. Alternatively: Hexanoyl-[acp] + NADP+ <=> trans-Hex-2-enoyl-[acp] + NADPH + H+ (R04956, EC 1.3.1.10). Catalysed by enoyl-[acyl-carrier protein] reductase I: B0W44_08485.
9) Hexanoyl-[acp] + Malonyl-[acyl-carrier protein] <=> 3-Oxooctanoyl-[acp]. Hexanoyl-[acp] + Malonyl-[acyl-carrier protein] <=> 3-Oxooctanoyl-[acp] + CO2 + Acyl-carrier protein (R04957, EC 2.3.1.179). Catalysed by 3-oxoacyl-[acyl-carrier-protein] synthase II: B0W44_07075.
10) 3-Oxooctanoyl-[acp] <=> (3R)-3-Hydroxyoctanoyl-[acyl-carrier protein]. (3R)-3-Hydroxyoctanoyl-[acyl-carrier protein] + NADP+ <=> 3-Oxooctanoyl-[acp] + NADPH + H+ (R04536, EC 1.1.1.100). Catalysed by 3-oxoacyl-[acyl-carrier protein] reductase: B0W44_07065, fabG, B0W44_11220, B0W44_14805.
11) (3R)-3-Hydroxyoctanoyl-[acyl-carrier protein] <=> trans-Oct-2-enoyl-[acp]. (3R)-3-Hydroxyoctanoyl-[acyl-carrier protein] <=> trans-Oct-2-enoyl-[acp] + H2O (R04537, EC 4.2.1.59). Catalysed by 3-hydroxyacyl-[acyl-carrier-protein] dehydratase: B0W44_16885.
12) trans-Oct-2-enoyl-[acp] <=> Octanoyl-[acp]. Octanoyl-[acp] + NAD+ <=> trans-Oct-2-enoyl-[acp] + NADH + H+ (R04958, EC 1.3.1.9). Catalysed by enoyl-[acyl-carrier protein] reductase I: B0W44_08485. Alternatively: Octanoyl-[acp] + NADP+ <=> trans-Oct-2-enoyl-[acp] + NADPH + H+ (R04959, EC 1.3.1.10). Catalysed by enoyl-[acyl-carrier protein] reductase I: B0W44_08485.
13) Octanoyl-[acp] + Malonyl-[acyl-carrier protein] <=> 3-Oxodecanoyl-[acp]. Octanoyl-[acp] + Malonyl-[acyl-carrier protein] <=> 3-Oxodecanoyl-[acp] + CO2 + Acyl-carrier protein (R04960, EC 2.3.1.179). Catalysed by 3-oxoacyl-[acyl-carrier-protein] synthase II: B0W44_07075.
14) 3-Oxodecanoyl-[acp] <=> (3R)-3-Hydroxydecanoyl-[acyl-carrier protein]. (3R)-3-Hydroxydecanoyl-[acyl-carrier protein] + NADP+ <=> 3-Oxodecanoyl-[acp] + NADPH (R04534, EC 1.1.1.100). Catalysed by 3-oxoacyl-[acyl-carrier protein] reductase: B0W44_07065, fabG, B0W44_11220, B0W44_14805.
15) (3R)-3-Hydroxydecanoyl-[acyl-carrier protein] <=> trans-Dec-2-enoyl-[acp]. (3R)-3-Hydroxydecanoyl-[acyl-carrier protein] <=> trans-Dec-2-enoyl-[acp] + H2O (R04535, EC 4.2.1.59). Catalysed by 3-hydroxyacyl-[acyl-carrier-protein] dehydratase: B0W44_16885.
16) trans-Dec-2-enoyl-[acp] <=> Decanoyl-[acp]. Decanoyl-[acp] + NAD+ <=> trans-Dec-2-enoyl-[acp] + NADH + H+ (R04961, EC 1.3.1.9). Catalysed by enoyl-[acyl-carrier protein] reductase I: B0W44_08485. Alternatively: Decanoyl-[acp] + NADP+ <=> trans-Dec-2-enoyl-[acp] + NADPH + H+ (R04962, EC 1.3.1.10). Catalysed by enoyl-[acyl-carrier protein] reductase I: B0W44_08485.
17) Decanoyl-[acp] + Malonyl-[acyl-carrier protein] <=> 3-Oxododecanoyl-[acp]. Decanoyl-[acp] + Malonyl-[acyl-carrier protein] <=> 3-Oxododecanoyl-[acp] + CO2 + Acyl-carrier protein (R04963, EC 2.3.1.179). Catalysed by 3-oxoacyl-[acyl-carrier-protein] synthase II: B0W44_07075.
18) 3-Oxododecanoyl-[acp] <=> (3R)-3-Hydroxydodecanoyl-[acyl-carrier protein]. (3R)-3-Hydroxydodecanoyl-[acyl-carrier protein] + NADP+ <=> 3-Oxododecanoyl-[acp] + NADPH + H+ (R04964, EC 1.1.1.100). Catalysed by 3-oxoacyl-[acyl-carrier protein] reductase: B0W44_07065, fabG, B0W44_11220, B0W44_14805.
19) (3R)-3-Hydroxydodecanoyl-[acyl-carrier protein] <=> trans-Dodec-2-enoyl-[acp]. (3R)-3-Hydroxydodecanoyl-[acyl-carrier protein] <=> trans-Dodec-2-enoyl-[acp] + H2O (R04965, EC 4.2.1.59). Catalysed by 3-hydroxyacyl-[acyl-carrier-protein] dehydratase: B0W44_16885.
20) trans-Dodec-2-enoyl-[acp] <=> Dodecanoyl-[acyl-carrier protein]. Dodecanoyl-[acyl-carrier protein] + NAD+ <=> trans-Dodec-2-enoyl-[acp] + NADH + H+ (R04724, EC 1.3.1.9). Catalysed by enoyl-[acyl-carrier protein] reductase I: B0W44_08485. Alternatively: Dodecanoyl-[acyl-carrier protein] + NADP+ <=> trans-Dodec-2-enoyl-[acp] + NADPH + H+ (R04725, EC 1.3.1.10). Catalysed by enoyl-[acyl-carrier protein] reductase I: B0W44_08485.
21) Dodecanoyl-[acyl-carrier protein] + Malonyl-[acyl-carrier protein] <=> 3-Oxotetradecanoyl-[acp]. Dodecanoyl-[acyl-carrier protein] + Malonyl-[acyl-carrier protein] <=> 3-Oxotetradecanoyl-[acp] + CO2 + Acyl-carrier protein (R04726, EC 2.3.1.179). Catalysed by 3-oxoacyl-[acyl-carrier-protein] synthase II: B0W44_07075.
22) 3-Oxotetradecanoyl-[acp] <=> (3R)-3-Hydroxytetradecanoyl-[acyl-carrier protein]. (3R)-3-Hydroxytetradecanoyl-[acyl-carrier protein] + NADP+ <=> 3-Oxotetradecanoyl-[acp] + NADPH + H+ (R04566, EC 1.1.1.100). Catalysed by 3-oxoacyl-[acyl-carrier protein] reductase: B0W44_07065, fabG, B0W44_11220, B0W44_14805.
23) (3R)-3-Hydroxytetradecanoyl-[acyl-carrier protein] <=> trans-Tetradec-2-enoyl-[acp]. (3R)-3-Hydroxytetradecanoyl-[acyl-carrier protein] <=> trans-Tetradec-2-enoyl-[acp] + H2O (R04568, EC 4.2.1.59). Catalysed by 3-hydroxyacyl-[acyl-carrier-protein] dehydratase: B0W44_16885.
24) trans-Tetradec-2-enoyl-[acp] <=> Tetradecanoyl-[acp]. Tetradecanoyl-[acp] + NAD+ <=> trans-Tetradec-2-enoyl-[acp] + NADH + H+ (R04966, EC 1.3.1.9). Catalysed by enoyl-[acyl-carrier protein] reductase I: B0W44_08485. Alternatively: Tetradecanoyl-[acp] + NADP+ <=> trans-Tetradec-2-enoyl-[acp] + NADPH + H+ (R04967, EC 1.3.1.10). Catalysed by enoyl-[acyl-carrier protein] reductase I: B0W44_08485.
25) Tetradecanoyl-[acp] + Malonyl-[acyl-carrier protein] <=> 3-Oxohexadecanoyl-[acp]. Tetradecanoyl-[acp] + Malonyl-[acyl-carrier protein] <=> 3-Oxohexadecanoyl-[acp] + CO2 + Acyl-carrier protein (R04968, EC 2.3.1.179). Catalysed by 3-oxoacyl-[acyl-carrier-protein] synthase II: B0W44_07075.
26) 3-Oxohexadecanoyl-[acp] <=> (3R)-3-Hydroxypalmitoyl-[acyl-carrier protein]. (3R)-3-Hydroxypalmitoyl-[acyl-carrier protein] + NADP+ <=> 3-Oxohexadecanoyl-[acp] + NADPH + H+ (R04543, EC 1.1.1.100). Catalysed by 3-oxoacyl-[acyl-carrier protein] reductase: B0W44_07065, fabG, B0W44_11220, B0W44_14805.
27) (3R)-3-Hydroxypalmitoyl-[acyl-carrier protein] <=> trans-Hexadec-2-enoyl-[acp]. (3R)-3-Hydroxypalmitoyl-[acyl-carrier protein] <=> trans-Hexadec-2-enoyl-[acp] + H2O (R04544, EC 4.2.1.59). Catalysed by 3-hydroxyacyl-[acyl-carrier-protein] dehydratase: B0W44_16885.
28) trans-Hexadec-2-enoyl-[acp] <=> Hexadecanoyl-[acp]. Hexadecanoyl-[acp] + NAD+ <=> trans-Hexadec-2-enoyl-[acp] + NADH + H+ (R04969, EC 1.3.1.9). Catalysed by enoyl-[acyl-carrier protein] reductase I: B0W44_08485. Alternatively: Hexadecanoyl-[acp] + NADP+ <=> trans-Hexadec-2-enoyl-[acp] + NADPH + H+ (R04970, EC 1.3.1.10). Catalysed by enoyl-[acyl-carrier protein] reductase I: B0W44_08485.

## Tetrahydrofolate biosynthesis, GTP => THF (module M00126, complete in this genome)
1) GTP <=> Formamidopyrimidine nucleoside triphosphate. GTP + H2O <=> Formamidopyrimidine nucleoside triphosphate (R00428, EC 3.5.4.16). Catalysed by GTP cyclohydrolase IA: B0W44_13765.
2) Formamidopyrimidine nucleoside triphosphate <=> 2,5-Diaminopyrimidine nucleoside triphosphate. Formamidopyrimidine nucleoside triphosphate + H2O <=> 2,5-Diaminopyrimidine nucleoside triphosphate + Formate (R05046, EC 3.5.4.16). Catalysed by GTP cyclohydrolase IA: B0W44_13765.
3) 2,5-Diaminopyrimidine nucleoside triphosphate <=> 2,5-Diamino-6-(5'-triphosphoryl-3',4'-trihydroxy-2'-oxopentyl)-amino-4-oxopyrimidine (R05048, EC 3.5.4.16). Catalysed by GTP cyclohydrolase IA: B0W44_13765.
4) 2,5-Diamino-6-(5'-triphosphoryl-3',4'-trihydroxy-2'-oxopentyl)-amino-4-oxopyrimidine <=> 7,8-Dihydroneopterin 3'-triphosphate. 7,8-Dihydroneopterin 3'-triphosphate + H2O <=> 2,5-Diamino-6-(5'-triphosphoryl-3',4'-trihydroxy-2'-oxopentyl)-amino-4-oxopyrimidine (R04639, EC 3.5.4.16). Catalysed by GTP cyclohydrolase IA: B0W44_13765.
5) 7,8-Dihydroneopterin 3'-triphosphate <=> Dihydroneopterin phosphate. Reaction R04638. No gene is listed for this step.
6) Dihydroneopterin phosphate <=> 7,8-Dihydroneopterin. Reaction R04621. No gene is listed for this step.
  Alternative to steps 5-6: 7,8-Dihydroneopterin 3'-triphosphate <=> 7,8-Dihydroneopterin. 7,8-Dihydroneopterin 3'-triphosphate + 3 H2O <=> 7,8-Dihydroneopterin + 3 Orthophosphate (R04620, EC 3.1.3.1). Catalysed by alkaline phosphatase: B0W44_09550.
7) 7,8-Dihydroneopterin <=> 6-(Hydroxymethyl)-7,8-dihydropterin. 7,8-Dihydroneopterin <=> Glycolaldehyde + 6-(Hydroxymethyl)-7,8-dihydropterin (R03504, EC 4.1.2.25). Catalysed by 7,8-dihydroneopterin aldolase/epimerase/oxygenase: B0W44_00405.
8) 6-(Hydroxymethyl)-7,8-dihydropterin <=> 6-Hydroxymethyl-7,8-dihydropterin diphosphate. ATP + 6-(Hydroxymethyl)-7,8-dihydropterin <=> AMP + 6-Hydroxymethyl-7,8-dihydropterin diphosphate (R03503, EC 2.7.6.3). Catalysed by 2-amino-4-hydroxy-6-hydroxymethyldihydropteridine diphosphokinase: B0W44_00410.
9) From the product of step 7: 6-(Hydroxymethyl)-7,8-dihydropterin <=> Dihydropteroate. 6-(Hydroxymethyl)-7,8-dihydropterin + 4-Aminobenzoate <=> Dihydropteroate + H2O (R03066, EC 2.5.1.15). Catalysed by dihydropteroate synthase: B0W44_00400.
10) From the product of step 8: 6-Hydroxymethyl-7,8-dihydropterin diphosphate <=> Dihydropteroate. 6-Hydroxymethyl-7,8-dihydropterin diphosphate + 4-Aminobenzoate <=> Diphosphate + Dihydropteroate (R03067, EC 2.5.1.15). Catalysed by dihydropteroate synthase: B0W44_00400.
11) Dihydropteroate <=> Dihydrofolate. ATP + Dihydropteroate + L-Glutamate <=> ADP + Orthophosphate + Dihydrofolate (R02237, EC 6.3.2.12, 6.3.2.17). Catalysed by dihydrofolate synthase / folylpolyglutamate synthase: B0W44_04710, B0W44_10980.
12) Dihydrofolate <=> Tetrahydrofolate. Tetrahydrofolate + NAD+ <=> Dihydrofolate + NADH + H+ (R00936, EC 1.5.1.3). Catalysed by dihydrofolate reductase: B0W44_01385. Alternatively: Tetrahydrofolate + NADP+ <=> Dihydrofolate + NADPH + H+ (R00939, EC 1.5.1.3). Catalysed by dihydrofolate reductase: B0W44_01385.

## Glycolysis (Embden-Meyerhof pathway), glucose => pyruvate (module M00001, complete in this genome)
1) alpha-D-Glucose <=> alpha-D-Glucose 6-phosphate. ATP + alpha-D-Glucose <=> ADP + alpha-D-Glucose 6-phosphate (R01786, EC 2.7.1.2). Catalysed by glucokinase: B0W44_02115.
2) alpha-D-Glucose 6-phosphate <=> D-Fructose 6-phosphate (R13199, EC 5.3.1.9). Catalysed by glucose-6-phosphate isomerase, archaeal: B0W44_16715.
3) D-Fructose 6-phosphate <=> D-Fructose 1,6-bisphosphate. ATP + D-Fructose 6-phosphate <=> ADP + D-Fructose 1,6-bisphosphate (R00756, EC 2.7.1.11). Catalysed by 6-phosphofructokinase 1: B0W44_03810.
4) D-Fructose 1,6-bisphosphate <=> Glycerone phosphate + D-Glyceraldehyde 3-phosphate (R01068, EC 4.1.2.13). Catalysed by fructose-bisphosphate aldolase, class II: B0W44_10870, B0W44_17145; fructose-bisphosphate aldolase, class I: B0W44_11580.
5) Glycerone phosphate <=> D-Glyceraldehyde 3-phosphate. D-Glyceraldehyde 3-phosphate <=> Glycerone phosphate (R01015, EC 5.3.1.1). Catalysed by triosephosphate isomerase (TIM): B0W44_16080.
6) D-Glyceraldehyde 3-phosphate <=> 3-Phospho-D-glyceroyl phosphate. D-Glyceraldehyde 3-phosphate + Orthophosphate + NAD+ <=> 3-Phospho-D-glyceroyl phosphate + NADH + H+ (R01061, EC 1.2.1.12, 1.2.1.59). Catalysed by glyceraldehyde 3-phosphate dehydrogenase (phosphorylating): B0W44_16090; glyceraldehyde-3-phosphate dehydrogenase (NAD(P)+) (phosphorylating): B0W44_02985. Alternatively: D-Glyceraldehyde 3-phosphate + Orthophosphate + NADP+ <=> 3-Phospho-D-glyceroyl phosphate + NADPH + H+ (R01063, EC 1.2.1.59). Catalysed by glyceraldehyde-3-phosphate dehydrogenase (NAD(P)+) (phosphorylating): B0W44_02985.
7) 3-Phospho-D-glyceroyl phosphate <=> 3-Phospho-D-glycerate. ATP + 3-Phospho-D-glycerate <=> ADP + 3-Phospho-D-glyceroyl phosphate (R01512, EC 2.7.2.3). Catalysed by phosphoglycerate kinase: B0W44_16085.
8) 3-Phospho-D-glycerate <=> 2-Phospho-D-glycerate. 2-Phospho-D-glycerate <=> 3-Phospho-D-glycerate (R01518, EC 5.4.2.11, 5.4.2.12). Catalysed by 2,3-bisphosphoglycerate-independent phosphoglycerate mutase: B0W44_16075; 2,3-bisphosphoglycerate-dependent phosphoglycerate mutase: B0W44_12465.
9) 2-Phospho-D-glycerate <=> Phosphoenolpyruvate. 2-Phospho-D-glycerate <=> Phosphoenolpyruvate + H2O (R00658, EC 4.2.1.11). Catalysed by enolase 1/2/3: B0W44_16070.
10) Phosphoenolpyruvate <=> Pyruvate. ATP + Pyruvate <=> ADP + Phosphoenolpyruvate (R00200, EC 2.7.1.40). Catalysed by pyruvate kinase: B0W44_03815.

## Gluconeogenesis, oxaloacetate => fructose-6P (module M00003, complete in this genome)
1) Oxaloacetate <=> Phosphoenolpyruvate. ATP + Oxaloacetate <=> ADP + Phosphoenolpyruvate + CO2 (R00341, EC 4.1.1.49). Catalysed by phosphoenolpyruvate carboxykinase (ATP): B0W44_03960.
2) Phosphoenolpyruvate <=> 2-Phospho-D-glycerate. Reaction R00658 (B0W44_16070), as in step 9 of module M00001.
3) 2-Phospho-D-glycerate <=> 3-Phospho-D-glycerate. Reaction R01518 (B0W44_16075, B0W44_12465), as in step 8 of module M00001.
4) 3-Phospho-D-glycerate <=> 3-Phospho-D-glyceroyl phosphate. Reaction R01512 (B0W44_16085), as in step 7 of module M00001.
5) 3-Phospho-D-glyceroyl phosphate <=> D-Glyceraldehyde 3-phosphate. Reaction R01061 (B0W44_16090, B0W44_02985), as in step 6 of module M00001. Alternatively: Reaction R01063 (B0W44_02985), as in step 6 of module M00001.
6) D-Glyceraldehyde 3-phosphate <=> Glycerone phosphate. Reaction R01015 (B0W44_16080), as in step 5 of module M00001.
7) Glycerone phosphate + D-Glyceraldehyde 3-phosphate <=> D-Fructose 1,6-bisphosphate. Reaction R01068 (B0W44_10870, B0W44_17145, B0W44_11580), as in step 4 of module M00001.
8) D-Fructose 1,6-bisphosphate <=> D-Fructose 6-phosphate. D-Fructose 1,6-bisphosphate + H2O <=> D-Fructose 6-phosphate + Orthophosphate (R00762, EC 3.1.3.11). Catalysed by fructose-1,6-bisphosphatase II: B0W44_17130.

## Heme biosynthesis, bacteria, glutamyl-tRNA => coproporphyrin III => heme (module M00926, complete in this genome)
1) L-Glutamyl-tRNA(Glu) <=> (S)-4-Amino-5-oxopentanoate. L-Glutamyl-tRNA(Glu) + NADPH + H+ <=> (S)-4-Amino-5-oxopentanoate + tRNA(Glu) + NADP+ (R04109, EC 1.2.1.70). Catalysed by glutamyl-tRNA reductase: B0W44_04545.
2) (S)-4-Amino-5-oxopentanoate <=> 5-Aminolevulinate. 5-Aminolevulinate <=> (S)-4-Amino-5-oxopentanoate (R02272, EC 5.4.3.8). Catalysed by glutamate-1-semialdehyde 2,1-aminomutase: B0W44_02695, B0W44_04570, B0W44_11595.
3) 5-Aminolevulinate <=> Porphobilinogen. 2 5-Aminolevulinate <=> Porphobilinogen + 2 H2O (R00036, EC 4.2.1.24). Catalysed by porphobilinogen synthase: B0W44_04565.
4) Porphobilinogen <=> Hydroxymethylbilane. 4 Porphobilinogen + H2O <=> Hydroxymethylbilane + 4 Ammonia (R00084, EC 2.5.1.61). Catalysed by hydroxymethylbilane synthase: B0W44_04555.
5) Hydroxymethylbilane <=> Uroporphyrinogen III. Hydroxymethylbilane <=> Uroporphyrinogen III + H2O (R03165, EC 4.2.1.75). Catalysed by uroporphyrinogen-III synthase: B0W44_04560.
6) Uroporphyrinogen III <=> Coproporphyrinogen III. Uroporphyrinogen III <=> Coproporphyrinogen III + 4 CO2 (R03197, EC 4.1.1.37). Catalysed by uroporphyrinogen decarboxylase: B0W44_02325.
7) Coproporphyrinogen III <=> Coproporphyrin III. Coproporphyrinogen III + 3 Oxygen <=> Coproporphyrin III + 3 Hydrogen peroxide (R04178, EC 1.3.3.15). Catalysed by protoporphyrinogen/coproporphyrinogen III oxidase: B0W44_02315.
8) Coproporphyrin III <=> Fe-coproporphyrin III. Fe-coproporphyrin III + 2 H+ <=> Coproporphyrin III + Fe2+ (R11329, EC 4.99.1.9). Catalysed by protoporphyrin/coproporphyrin ferrochelatase: B0W44_02320.
9) Fe-coproporphyrin III <=> Heme. Fe-coproporphyrin III + 2 Hydrogen peroxide <=> Heme + 2 CO2 + 4 H2O (R11522, EC 1.3.98.5). Catalysed by hydrogen peroxide-dependent heme synthase: B0W44_13830.

## Deoxyribonucleotide biosynthesis, ADP/GDP/CDP/UDP => dATP/dGTP/dCTP/dUTP (module M00053, complete in this genome)
1) ADP <=> dADP. dADP + Thioredoxin disulfide + H2O <=> Thioredoxin + ADP (R02017, EC 1.17.4.1). Catalysed by ribonucleoside-diphosphate reductase alpha chain: B0W44_01625, B0W44_13205; ribonucleoside-diphosphate reductase beta chain: B0W44_01630.
2) dADP <=> dATP. ATP + dADP <=> ADP + dATP (R01137, EC 2.7.4.6). Catalysed by nucleoside-diphosphate kinase: B0W44_13800.
3) New starting compound: GDP <=> dGDP. dGDP + Thioredoxin disulfide + H2O <=> GDP + Thioredoxin (R02019, EC 1.17.4.1). Catalysed by ribonucleoside-diphosphate reductase alpha chain: B0W44_01625, B0W44_13205; ribonucleoside-diphosphate reductase beta chain: B0W44_01630.
4) dGDP <=> dGTP. ATP + dGDP <=> ADP + dGTP (R01857, EC 2.7.4.6). Catalysed by nucleoside-diphosphate kinase: B0W44_13800.
5) New starting compound: CDP <=> dCDP. dCDP + Thioredoxin disulfide + H2O <=> Thioredoxin + CDP (R02024, EC 1.17.4.1). Catalysed by ribonucleoside-diphosphate reductase alpha chain: B0W44_01625, B0W44_13205; ribonucleoside-diphosphate reductase beta chain: B0W44_01630.
6) dCDP <=> dCTP. ATP + dCDP <=> ADP + dCTP (R02326, EC 2.7.4.6). Catalysed by nucleoside-diphosphate kinase: B0W44_13800.
7) New starting compound: UDP <=> dUDP. dUDP + Thioredoxin disulfide + H2O <=> Thioredoxin + UDP (R02018, EC 1.17.4.1). Catalysed by ribonucleoside-diphosphate reductase alpha chain: B0W44_01625, B0W44_13205; ribonucleoside-diphosphate reductase beta chain: B0W44_01630.
8) dUDP <=> dUTP. ATP + dUDP <=> ADP + dUTP (R02331, EC 2.7.4.6). Catalysed by nucleoside-diphosphate kinase: B0W44_13800.

## Citrate cycle, first carbon oxidation, oxaloacetate => 2-oxoglutarate (module M00010, complete in this genome)
1) Oxaloacetate + Acetyl-CoA <=> Citrate. Citrate + CoA <=> Acetyl-CoA + H2O + Oxaloacetate (R00351, EC 2.3.3.1). Catalysed by citrate synthase: B0W44_03835, B0W44_08775.
2) Citrate <=> Isocitrate. Citrate <=> cis-Aconitate + H2O (R01325, EC 4.2.1.3). Catalysed by aconitate hydratase: B0W44_06570, B0W44_06840. Then: Isocitrate <=> cis-Aconitate + H2O (R01900, EC 4.2.1.3). Catalysed by aconitate hydratase: B0W44_06570, B0W44_06840. Alternatively: Citrate <=> Isocitrate (R01324, EC 4.2.1.3). Catalysed by aconitate hydratase: B0W44_06570, B0W44_06840.
3) Isocitrate <=> 2-Oxoglutarate. Isocitrate + NADP+ <=> Oxalosuccinate + NADPH + H+ (R01899, EC 1.1.1.42). Catalysed by isocitrate dehydrogenase: B0W44_03840. Then: Oxalosuccinate <=> 2-Oxoglutarate + CO2 (R00268, EC 1.1.1.42). Catalysed by isocitrate dehydrogenase: B0W44_03840. Alternatively: Isocitrate + NADP+ <=> 2-Oxoglutarate + CO2 + NADPH + H+ (R00267, EC 1.1.1.42). Catalysed by isocitrate dehydrogenase: B0W44_03840.

## UDP-MurNAc biosynthesis, Fru-6P => UDP-MurNAc (module M00995, complete in this genome)
1) D-Fructose 6-phosphate <=> D-Glucosamine 6-phosphate. L-Glutamine + D-Fructose 6-phosphate <=> L-Glutamate + D-Glucosamine 6-phosphate (R00768, EC 2.6.1.16). Catalysed by glutamine---fructose-6-phosphate transaminase (isomerizing): B0W44_01175.
2) D-Glucosamine 6-phosphate <=> alpha-D-Glucosamine 1-phosphate. alpha-D-Glucosamine 1-phosphate <=> D-Glucosamine 6-phosphate (R02060, EC 5.4.2.10). Catalysed by phosphoglucosamine mutase: B0W44_01170.
3) alpha-D-Glucosamine 1-phosphate <=> N-Acetyl-alpha-D-glucosamine 1-phosphate. Acetyl-CoA + alpha-D-Glucosamine 1-phosphate <=> CoA + N-Acetyl-alpha-D-glucosamine 1-phosphate (R05332, EC 2.3.1.157). Catalysed by bifunctional UDP-N-acetylglucosamine pyrophosphorylase / glucosamine-1-phosphate N-acetyltransferase: B0W44_00265.
4) N-Acetyl-alpha-D-glucosamine 1-phosphate <=> UDP-N-acetyl-alpha-D-glucosamine. UTP + N-Acetyl-alpha-D-glucosamine 1-phosphate <=> Diphosphate + UDP-N-acetyl-alpha-D-glucosamine (R00416, EC 2.7.7.23). Catalysed by bifunctional UDP-N-acetylglucosamine pyrophosphorylase / glucosamine-1-phosphate N-acetyltransferase: B0W44_00265.
5) UDP-N-acetyl-alpha-D-glucosamine <=> UDP-N-acetyl-3-(1-carboxyvinyl)-D-glucosamine. Phosphoenolpyruvate + UDP-N-acetyl-alpha-D-glucosamine <=> UDP-N-acetyl-3-(1-carboxyvinyl)-D-glucosamine + Orthophosphate (R00660, EC 2.5.1.7). Catalysed by UDP-N-acetylglucosamine 1-carboxyvinyltransferase: B0W44_16925, B0W44_17135.
6) UDP-N-acetyl-3-(1-carboxyvinyl)-D-glucosamine <=> UDP-N-acetylmuramate. UDP-N-acetylmuramate + NAD+ <=> UDP-N-acetyl-3-(1-carboxyvinyl)-D-glucosamine + NADH + H+ (R03191, EC 1.3.1.98). Catalysed by UDP-N-acetylmuramate dehydrogenase: B0W44_06690. Alternatively: UDP-N-acetylmuramate + NADP+ <=> UDP-N-acetyl-3-(1-carboxyvinyl)-D-glucosamine + NADPH + H+ (R03192, EC 1.3.1.98). Catalysed by UDP-N-acetylmuramate dehydrogenase: B0W44_06690.

## Threonine biosynthesis, aspartate => homoserine => threonine (module M00018, complete in this genome)
1) L-Aspartate <=> 4-Phospho-L-aspartate. ATP + L-Aspartate <=> ADP + 4-Phospho-L-aspartate (R00480, EC 2.7.2.4). Catalysed by aspartate kinase: B0W44_11650, B0W44_14875.
2) 4-Phospho-L-aspartate <=> L-Aspartate 4-semialdehyde. L-Aspartate 4-semialdehyde + Orthophosphate + NADP+ <=> 4-Phospho-L-aspartate + NADPH + H+ (R02291, EC 1.2.1.11). Catalysed by aspartate-semialdehyde dehydrogenase: B0W44_14880.
3) L-Aspartate 4-semialdehyde <=> L-Homoserine. L-Homoserine + NAD+ <=> L-Aspartate 4-semialdehyde + NADH + H+ (R01773, EC 1.1.1.3). Catalysed by homoserine dehydrogenase: B0W44_04850, B0W44_14595. Alternatively: L-Homoserine + NADP+ <=> L-Aspartate 4-semialdehyde + NADPH + H+ (R01775, EC 1.1.1.3). Catalysed by homoserine dehydrogenase: B0W44_04850, B0W44_14595.
4) L-Homoserine <=> O-Phospho-L-homoserine. ATP + L-Homoserine <=> ADP + O-Phospho-L-homoserine (R01771, EC 2.7.1.39). Catalysed by homoserine kinase: B0W44_04860, B0W44_04865.
5) O-Phospho-L-homoserine <=> L-Threonine. O-Phospho-L-homoserine + H2O <=> L-Threonine + Orthophosphate (R01466, EC 4.2.3.1). Catalysed by threonine synthase: B0W44_04855.

## Pyrimidine deoxyribonucleotide biosynthesis, UDP => dTTP (module M00938, complete in this genome)
1) UDP <=> dUDP. Reaction R02018 (B0W44_01625, B0W44_13205, B0W44_01630), as in step 7 of module M00053.
2) dUDP <=> dUTP. Reaction R02331 (B0W44_13800), as in step 8 of module M00053.
3) dUTP <=> dUMP. dUTP + H2O <=> dUMP + Diphosphate (R02100, EC 3.6.1.23). Catalysed by dUTP diphosphatase: B0W44_14905.
4) dUMP <=> dTMP. dUMP + 5,10-Methylenetetrahydrofolate <=> Dihydrofolate + dTMP (R02101, EC 2.1.1.45). Catalysed by thymidylate synthase: B0W44_01380.
5) dTMP <=> dTDP. ATP + dTMP <=> ADP + dTDP (R02094, EC 2.7.4.9). Catalysed by dTMP kinase: B0W44_00160.
6) dTDP <=> dTTP. ATP + dTDP <=> ADP + dTTP (R02093, EC 2.7.4.6). Catalysed by nucleoside-diphosphate kinase: B0W44_13800.

## Pyrimidine ribonucleotide biosynthesis, UMP => UDP/UTP,CDP/CTP (module M00052, complete in this genome)
1) UMP <=> UDP. ATP + UMP <=> ADP + UDP (R00158, EC 2.7.4.22). Catalysed by uridylate kinase: B0W44_15015.
2) UDP <=> UTP. ATP + UDP <=> ADP + UTP (R00156, EC 2.7.4.6). Catalysed by nucleoside-diphosphate kinase: B0W44_13800.
3) UTP <=> CTP. ATP + UTP + Ammonia <=> ADP + Orthophosphate + CTP (R00571, EC 6.3.4.2). Catalysed by CTP synthase: B0W44_17160. Alternatively: ATP + UTP + L-Glutamine + H2O <=> ADP + Orthophosphate + CTP + L-Glutamate (R00573, EC 6.3.4.2). Catalysed by CTP synthase: B0W44_17160.
4) CTP <=> CDP. ATP + CDP <=> ADP + CTP (R00570, EC 2.7.4.6). Catalysed by nucleoside-diphosphate kinase: B0W44_13800.

## Ectoine biosynthesis, aspartate => ectoine (module M00033, complete in this genome)
1) L-Aspartate <=> 4-Phospho-L-aspartate. Reaction R00480 (B0W44_11650, B0W44_14875), as in step 1 of module M00018.
2) 4-Phospho-L-aspartate <=> L-Aspartate 4-semialdehyde. Reaction R02291 (B0W44_14880), as in step 2 of module M00018.
3) L-Aspartate 4-semialdehyde <=> L-2,4-Diaminobutanoate. L-Glutamate + L-Aspartate 4-semialdehyde <=> 2-Oxoglutarate + L-2,4-Diaminobutanoate (R06977, EC 2.6.1.76). Catalysed by diaminobutyrate-2-oxoglutarate transaminase: B0W44_04335.
4) L-2,4-Diaminobutanoate <=> N(gamma)-Acetyldiaminobutyrate. L-2,4-Diaminobutanoate + Acetyl-CoA <=> N(gamma)-Acetyldiaminobutyrate + CoA (R06978, EC 2.3.1.178). Catalysed by L-2,4-diaminobutyric acid acetyltransferase: B0W44_04340.
5) N(gamma)-Acetyldiaminobutyrate <=> Ectoine. N(gamma)-Acetyldiaminobutyrate <=> H2O + Ectoine (R06979, EC 4.2.1.108). Catalysed by L-ectoine synthase: ectC (B0W44_04330).

## Pantothenate biosynthesis, valine/L-aspartate => pantothenate (module M00119, complete in this genome)
1) L-Valine <=> 3-Methyl-2-oxobutanoic acid. L-Valine + 2-Oxoglutarate <=> 3-Methyl-2-oxobutanoic acid + L-Glutamate (R01214, EC 2.6.1.42). Catalysed by branched-chain amino acid aminotransferase: B0W44_04875.
2) 3-Methyl-2-oxobutanoic acid <=> 2-Dehydropantoate. 5,10-Methylenetetrahydrofolate + 3-Methyl-2-oxobutanoic acid + H2O <=> Tetrahydrofolate + 2-Dehydropantoate (R01226, EC 2.1.2.11). Catalysed by 3-methyl-2-oxobutanoate hydroxymethyltransferase: B0W44_14220.
3) 2-Dehydropantoate <=> (R)-Pantoate. (R)-Pantoate + NADP+ <=> 2-Dehydropantoate + NADPH + H+ (R02472, EC 1.1.1.169). Catalysed by 2-dehydropantoate 2-reductase: B0W44_17410.
4) New starting compound: L-Aspartate <=> beta-Alanine. L-Aspartate <=> beta-Alanine + CO2 (R00489, EC 4.1.1.11). Catalysed by aspartate 1-decarboxylase: B0W44_14230.
5) (R)-Pantoate + beta-Alanine <=> Pantothenate. ATP + (R)-Pantoate + beta-Alanine <=> AMP + Diphosphate + Pantothenate (R02473, EC 6.3.2.1). Catalysed by pantoate--beta-alanine ligase: B0W44_14225.

## Pentose phosphate pathway, non-oxidative phase, fructose-6P => ribose-5P (module M00007, complete in this genome)
1) D-Fructose 6-phosphate + D-Glyceraldehyde 3-phosphate <=> D-Erythrose 4-phosphate + D-Xylulose 5-phosphate (R01067, EC 2.2.1.1). Catalysed by transketolase: B0W44_16325.
2) D-Erythrose 4-phosphate + D-Fructose 6-phosphate <=> Sedoheptulose 7-phosphate + D-Glyceraldehyde 3-phosphate. Sedoheptulose 7-phosphate + D-Glyceraldehyde 3-phosphate <=> D-Erythrose 4-phosphate + D-Fructose 6-phosphate (R08575, EC 2.2.1.2). Catalysed by transaldolase: B0W44_17140.
3) Sedoheptulose 7-phosphate + D-Glyceraldehyde 3-phosphate <=> D-Ribose 5-phosphate + D-Xylulose 5-phosphate (R01641, EC 2.2.1.1). Catalysed by transketolase: B0W44_16325.
4) D-Xylulose 5-phosphate <=> D-Ribulose 5-phosphate. D-Ribulose 5-phosphate <=> D-Xylulose 5-phosphate (R01529, EC 5.1.3.1). Catalysed by ribulose-phosphate 3-epimerase: B0W44_06965.
5) D-Ribulose 5-phosphate <=> D-Ribose 5-phosphate. D-Ribose 5-phosphate <=> D-Ribulose 5-phosphate (R01056, EC 5.3.1.6). Catalysed by ribose 5-phosphate isomerase B: B0W44_10500, B0W44_17060.

## Coenzyme A biosynthesis, pantothenate => CoA (module M00120, complete in this genome)
1) Pantothenate <=> D-4'-Phosphopantothenate. ATP + Pantothenate <=> ADP + D-4'-Phosphopantothenate (R03018, EC 2.7.1.33). Catalysed by type I pantothenate kinase: B0W44_12960; type III pantothenate kinase: B0W44_00380.
2) D-4'-Phosphopantothenate <=> (R)-4'-Phosphopantothenoyl-L-cysteine. CTP + D-4'-Phosphopantothenate + L-Cysteine <=> CMP + Diphosphate + (R)-4'-Phosphopantothenoyl-L-cysteine (R04231, EC 6.3.2.5). Catalysed by phosphopantothenoylcysteine decarboxylase / phosphopantothenate---cysteine ligase: B0W44_06920.
3) (R)-4'-Phosphopantothenoyl-L-cysteine <=> Pantetheine 4'-phosphate. (R)-4'-Phosphopantothenoyl-L-cysteine <=> Pantetheine 4'-phosphate + CO2 (R03269, EC 4.1.1.36). Catalysed by phosphopantothenoylcysteine decarboxylase / phosphopantothenate---cysteine ligase: B0W44_06920.
4) Pantetheine 4'-phosphate <=> Dephospho-CoA. ATP + Pantetheine 4'-phosphate <=> Diphosphate + Dephospho-CoA (R03035, EC 2.7.7.3). Catalysed by pantetheine-phosphate adenylyltransferase: B0W44_07020.
5) Dephospho-CoA <=> CoA. ATP + Dephospho-CoA <=> ADP + CoA (R00130, EC 2.7.1.24). Catalysed by dephospho-CoA kinase: B0W44_02975.

## Molybdenum cofactor biosynthesis, GTP => molybdenum cofactor (module M00880, complete in this genome)
1) GTP <=> (8S)-3',8-Cyclo-7,8-dihydroguanosine 5'-triphosphate. GTP + S-Adenosyl-L-methionine + Reduced acceptor <=> (8S)-3',8-Cyclo-7,8-dihydroguanosine 5'-triphosphate + 5'-Deoxyadenosine + L-Methionine + Acceptor (R09394, EC 4.1.99.22). Catalysed by GTP 3',8-cyclase: B0W44_10595.
2) (8S)-3',8-Cyclo-7,8-dihydroguanosine 5'-triphosphate <=> Precursor Z. (8S)-3',8-Cyclo-7,8-dihydroguanosine 5'-triphosphate + H2O <=> Precursor Z + Diphosphate (R11372, EC 4.6.1.17). Catalysed by cyclic pyranopterin monophosphate synthase: B0W44_13905.
3) Precursor Z <=> Molybdopterin. Precursor Z + 2 Thiocarboxy-[sulfur-carrier protein] <=> Molybdopterin + 2 Sulfur-carrier protein (R09395, EC 2.8.1.12). Catalysed by molybdopterin synthase catalytic subunit: B0W44_13925.
4) Molybdopterin <=> Adenylated molybdopterin. ATP + Molybdopterin <=> Diphosphate + Adenylated molybdopterin (R09726, EC 2.7.7.75). Catalysed by molybdopterin adenylyltransferase: B0W44_13910.
5) Adenylated molybdopterin <=> Molybdoenzyme molybdenum cofactor. Adenylated molybdopterin + Molybdate <=> Molybdoenzyme molybdenum cofactor + AMP + H2O (R09735, EC 2.10.1.1). Catalysed by molybdopterin molybdotransferase: B0W44_13915.

## Histidine degradation, histidine => N-formiminoglutamate => glutamate (module M00045, complete in this genome)
1) L-Histidine <=> Urocanate. L-Histidine <=> Urocanate + Ammonia (R01168, EC 4.3.1.3). Catalysed by histidine ammonia-lyase: B0W44_17390.
2) Urocanate <=> 4-Imidazolone-5-propanoate. 4-Imidazolone-5-propanoate <=> Urocanate + H2O (R02914, EC 4.2.1.49). Catalysed by urocanate hydratase: B0W44_17350.
3) 4-Imidazolone-5-propanoate <=> N-Formimino-L-glutamate. 4-Imidazolone-5-propanoate + H2O <=> N-Formimino-L-glutamate (R02288, EC 3.5.2.7). Catalysed by imidazolonepropionase: B0W44_17355.
4) N-Formimino-L-glutamate <=> N-Formyl-L-glutamate. Reaction R02286. No gene is listed for this step.
5) N-Formyl-L-glutamate <=> L-Glutamate. Reaction R00525. No gene is listed for this step.
  Alternative to steps 4-5: N-Formimino-L-glutamate <=> L-Glutamate. N-Formimino-L-glutamate + H2O <=> L-Glutamate + Formamide (R02285, EC 3.5.3.8). Catalysed by formiminoglutamase: B0W44_17360.

## Betaine biosynthesis, choline => betaine (module M00555, complete in this genome)
1) Choline <=> Betaine aldehyde. Choline + NAD+ <=> Betaine aldehyde + NADH + H+ (R08557, EC 1.1.1.1). Catalysed by choline dehydrogenase: B0W44_14270. Alternatively: Choline + NADP+ <=> Betaine aldehyde + NADPH + H+ (R08558, EC 1.1.1.1). Catalysed by choline dehydrogenase: B0W44_14270.
